879307.3 (emmamglass/bacterialvaginosis_interactions): Pyruvate metabolism
Organism: Gardnerella vaginalis 315-A
4 reactions and 4 genes.
The model file names no subsystems; reactions are grouped by the subsystem or pathway that their identifiers have in BiGG, VMH, KEGG or MetaCyc, so a group may be only a fragment of its pathway.
Identifiers like gvg:HMPREF0421_20633 are KEGG genes, often of other species, which seem to stand in for this genome's matching genes.

1. Pyruvate Formate Lyase, EC 2.3.1.54
   CoA + Pyruvate <-> Acetyl-CoA + Formate  (cytosol)
   Genes: gvg:HMPREF0421_20633

2. NTP:pyruvate O2-phosphotransferase, EC 2.7.1.40
   NTP + Pyruvate <-> NDP + Phosphoenolpyruvate + H+  (cytosol)
   Genes: gvg:HMPREF0421_20976

3. Phosphoenolpyruvate Carboxylase, EC 4.1.1.31
   H2O + CO2 + Phosphoenolpyruvate <-> Phosphate + Oxaloacetate + H+  (cytosol)
   Genes: gvh:HMPREF9231_0029

4. Glyoxalase Ii, EC 3.1.2.6
   (R)-S-Lactoylglutathione + H2O <-> D-Lactate + GSH + H+  (cytosol)
   Genes: hde:HDEF_2129